# Metabolic pathways - Stomatobaculum sp. F0698 (part 3 of 4)
KEGG pathway stom01100
Organism: Stomatobaculum sp. F0698 (Prokaryotes > Bacteria > Clostridia > Stomatobaculum)
Projected from a reference pathway through KEGG orthologs, so not all of it need apply to this organism.

[Cysteine biosynthesis, methionine => cysteine (module M00609, partly present)]
(6) L-Cystathionine <=> L-Cysteine. Reaction R01001. No gene is listed for this step.

[Glycogen degradation, glycogen => glucose-6P (module M00855, partly present)]
(1) Starch <=> D-Glucose 1-phosphate. Starch + Orthophosphate <=> Amylose + D-Glucose 1-phosphate (R02111, EC 2.4.1.1). Catalysed by glycogen phosphorylase: QU660_06015, QU660_09165; 4-alpha-glucanotransferase: malQ (QU660_07935), malQ (QU660_09190).
(2) D-Glucose 1-phosphate <=> D-Glucose 6-phosphate (R08639, EC 5.4.2.2). Catalysed by phosphoglucomutase: QU660_00185.

[Guanine ribonucleotide degradation, GMP => Urate (module M00959, partly present)]
(1) GMP <=> Guanosine. GMP + H2O <=> Guanosine + Orthophosphate (R01227, EC 3.1.3.5). Catalysed by 5'-nucleotidase: QU660_01845.
(2) Guanosine <=> Guanine. Guanosine + Orthophosphate <=> Guanine + alpha-D-Ribose 1-phosphate (R02147, EC 2.4.2.1). Catalysed by purine-nucleoside phosphorylase: deoD; purine-nucleoside/S-methyl-5'-thioadenosine phosphorylase / adenosine deaminase: pgeF.
(3) Guanine <=> Xanthine. Reaction R01676. No gene is listed for this step.
(4) Xanthine <=> Urate. Reaction R02103 or R02107. No gene is listed for this step.

[GDP-DDmanHep biosynthesis, sedoheptulose-7P => GDP-DDmanHep (module M01028, partly present)]
(1) Sedoheptulose 7-phosphate <=> D-glycero-alpha-D-manno-Heptose 7-phosphate (R09769, EC 5.3.1.28). Catalysed by D-sedoheptulose 7-phosphate isomerase: QU660_08510.
(2) D-glycero-alpha-D-manno-Heptose 7-phosphate <=> D-glycero-alpha-D-manno-Heptose 1,7-bisphosphate. D-glycero-alpha-D-manno-Heptose 7-phosphate + ATP <=> D-glycero-alpha-D-manno-Heptose 1,7-bisphosphate + ADP (R09770, EC 2.7.1.168). Catalysed by D-glycero-alpha-D-manno-heptose-7-phosphate kinase: QU660_01640.
(3) D-glycero-alpha-D-manno-Heptose 1,7-bisphosphate <=> D-glycero-alpha-D-manno-Heptose 1-phosphate. Reaction R09771. No gene is listed for this step.
(4) D-glycero-alpha-D-manno-Heptose 1-phosphate <=> GDP-D-glycero-alpha-D-manno-heptose. Reaction R09772. No gene is listed for this step.

[Further reactions]
Hexanoyl-CoA <=> trans-Hex-2-enoyl-CoA. Hexanoyl-CoA + FAD <=> trans-Hex-2-enoyl-CoA + FADH2 (R04751, EC 1.3.8.1). Catalysed by butyryl-CoA dehydrogenase: QU660_00700.
3-Oxohexanoyl-CoA <=> Butanoyl-CoA + Acetyl-CoA. Acetyl-CoA + Butanoyl-CoA <=> CoA + 3-Oxohexanoyl-CoA (R01177, EC 2.3.1.9). Catalysed by acetyl-CoA C-acetyltransferase: QU660_00685.
Butanoyl-CoA <=> Crotonoyl-CoA. Butanoyl-CoA + FAD <=> FADH2 + Crotonoyl-CoA (R01175, EC 1.3.8.1). Catalysed by butyryl-CoA dehydrogenase: QU660_00700.
Crotonoyl-CoA <=> (S)-3-Hydroxybutanoyl-CoA. (S)-3-Hydroxybutanoyl-CoA <=> Crotonoyl-CoA + H2O (R03026, EC 4.2.1.150). Catalysed by short-chain-enoyl-CoA hydratase: QU660_00690.
Acetoacetyl-CoA <=> Acetyl-CoA. 2 Acetyl-CoA <=> CoA + Acetoacetyl-CoA (R00238, EC 2.3.1.9). Catalysed by acetyl-CoA C-acetyltransferase: QU660_00685.
Succinate <=> Fumarate. Quinone + Succinate <=> Hydroquinone + Fumarate (R02164, EC 1.3.5.1). Catalysed by succinate dehydrogenase flavoprotein subunit: QU660_03110; succinate dehydrogenase iron-sulfur subunit: QU660_03115.
Fumarate <=> (S)-Malate. (S)-Malate <=> Fumarate + H2O (R01082, EC 4.2.1.2). Catalysed by fumarate hydratase, class II: fumC (QU660_05270).
Acetyl-CoA <=> Pyruvate. 2 Reduced ferredoxin + Acetyl-CoA + CO2 + 2 H+ <=> 2 Oxidized ferredoxin + Pyruvate + CoA (R01196, EC 1.2.7.1). Catalysed by pyruvate-ferredoxin/flavodoxin oxidoreductase: nifJ (QU660_04110).
Acetyl-CoA <=> Pyruvate. Pyruvate + CoA + Oxidized flavodoxin <=> Acetyl-CoA + CO2 + Reduced flavodoxin (R10866, EC 1.2.8.1). Catalysed by pyruvate-ferredoxin/flavodoxin oxidoreductase: nifJ.
Pyruvate <=> Phosphoenolpyruvate. ATP + Pyruvate + H2O <=> AMP + Phosphoenolpyruvate + Orthophosphate (R00199, EC 2.7.9.2). Catalysed by pyruvate, water dikinase: QU660_00270.
Pyruvate <=> Phosphoenolpyruvate. ATP + Pyruvate + Orthophosphate <=> AMP + Phosphoenolpyruvate + Diphosphate (R00206, EC 2.7.9.1). Catalysed by pyruvate, orthophosphate dikinase: ppdK (QU660_01805).
2-Oxoglutarate <=> L-Glutamate. L-Glutamate + NADP+ + H2O <=> 2-Oxoglutarate + Ammonia + NADPH + H+ (R00248, EC 1.4.1.13, 1.4.1.4). Catalysed by glutamate dehydrogenase (NADP+): gdhA (QU660_01925); glutamate synthase (NADPH) small chain: gltA (QU660_05070).
Dihydropteroate <=> Dihydrofolate. ATP + Dihydropteroate + L-Glutamate <=> ADP + Orthophosphate + Dihydrofolate (R02237, EC 6.3.2.12, 6.3.2.17). Catalysed by dihydrofolate synthase / folylpolyglutamate synthase: QU660_02335.
Dihydrofolate <=> Tetrahydrofolate. Tetrahydrofolate + NAD+ <=> Dihydrofolate + NADH + H+ (R00936, EC 1.5.1.3). Catalysed by dihydrofolate reductase: QU660_05080.
Dihydrofolate <=> Tetrahydrofolate. Tetrahydrofolate + NADP+ <=> Dihydrofolate + NADPH + H+ (R00939, EC 1.5.1.3). Catalysed by dihydrofolate reductase: QU660_05080.
5'-Methylthioadenosine <=> 5-Methylthio-D-ribose. 5'-Methylthioadenosine + H2O <=> Adenine + 5-Methylthio-D-ribose (R01401, EC 3.2.2.9). Catalysed by adenosylhomocysteine nucleosidase: QU660_08940.
5'-Methylthioadenosine <=> S-Methyl-5-thio-D-ribose 1-phosphate. 5'-Methylthioadenosine + Orthophosphate <=> Adenine + S-Methyl-5-thio-D-ribose 1-phosphate (R01402, EC 2.4.2.28). Catalysed by purine-nucleoside/S-methyl-5'-thioadenosine phosphorylase / adenosine deaminase: pgeF.
Precorrin 3B <=> Precorrin 4. S-Adenosyl-L-methionine + Precorrin 3B <=> S-Adenosyl-L-homocysteine + Precorrin 4 (R05180, EC 2.1.1.131). Catalysed by precorrin-3B C17-methyltransferase / cobalt-factor III methyltransferase: cobJ.
Precorrin 4 <=> Precorrin 5. S-Adenosyl-L-methionine + Precorrin 4 <=> S-Adenosyl-L-homocysteine + Precorrin 5 (R05181, EC 2.1.1.133). Catalysed by precorrin-4/cobalt-precorrin-4 C11-methyltransferase: cobM.
Precorrin 6Y <=> Precorrin 8X. 2 S-Adenosyl-L-methionine + Precorrin 6Y <=> 2 S-Adenosyl-L-homocysteine + Precorrin 8X + CO2 (R05149, EC 2.1.1.132). Catalysed by precorrin-6B C5,15-methyltransferase / cobalt-precorrin-6B C5,C15-methyltransferase: cobK.
Precorrin 8X <=> Hydrogenobyrinate (R05177, EC 5.4.99.61). Catalysed by precorrin-8X/cobalt-precorrin-8 methylmutase: QU660_00785.
Hydrogenobyrinate <=> Hydrogenobyrinate a,c diamide. Hydrogenobyrinate + 2 L-Glutamine + 2 ATP + 2 H2O <=> Hydrogenobyrinate a,c diamide + 2 Orthophosphate + 2 L-Glutamate + 2 ADP (R05224, EC 6.3.5.9). Catalysed by cobyrinic acid a,c-diamide synthase: QU660_03280.
Hydroxypyruvate <=> D-Glycerate. D-Glycerate + NAD+ <=> Hydroxypyruvate + NADH + H+ (R01388, EC 1.1.1.81). Catalysed by hydroxypyruvate reductase: QU660_01930.
D-Glycerate <=> 2-Phospho-D-glycerate. D-Glycerate + ATP <=> 2-Phospho-D-glycerate + ADP (R08572, EC 2.7.1.165). Catalysed by glycerate 2-kinase: QU660_06935.
L-Glutamate <=> L-Glutamyl-tRNA(Glu). tRNA(Glu) + L-Glutamate + ATP <=> L-Glutamyl-tRNA(Glu) + Diphosphate + AMP (R05578, EC 6.1.1.17). Catalysed by glutamyl-tRNA synthetase: gltX (QU660_01985).
2-Phosphoglycolate <=> Glycolate. 2-Phosphoglycolate + H2O <=> Glycolate + Orthophosphate (R01334, EC 3.1.3.18). Catalysed by phosphoglycolate phosphatase: QU660_00560, QU660_05160, QU660_05215.
Hydroxypyruvate <=> D-Glycerate. D-Glycerate + NADP+ <=> Hydroxypyruvate + NADPH + H+ (R01392, EC 1.1.1.81). Catalysed by hydroxypyruvate reductase: QU660_01930.
Adenylyl-[sulfur-carrier protein] <=> Thiocarboxy-[sulfur-carrier protein]. [Enzyme]-S-sulfanylcysteine + Adenylyl-[sulfur-carrier protein] + Reduced acceptor <=> AMP + Thiocarboxy-[sulfur-carrier protein] + [Enzyme]-cysteine + Acceptor (R07461, EC 2.8.1.4). Catalysed by tRNA uracil 4-sulfurtransferase: thiI (QU660_01730).
L-Tyrosine <=> Iminoglycine. L-Tyrosine + S-Adenosyl-L-methionine + Reduced acceptor <=> Iminoglycine + 4-Cresol + 5'-Deoxyadenosine + L-Methionine + Acceptor (R10246, EC 4.1.99.19). Catalysed by 2-iminoacetate synthase: hydG (QU660_05555).
4-Amino-5-hydroxymethyl-2-methylpyrimidine diphosphate + 2-(2-Carboxy-4-methylthiazol-5-yl)ethyl phosphate <=> Thiamin monophosphate. 4-Amino-5-hydroxymethyl-2-methylpyrimidine diphosphate + 2-(2-Carboxy-4-methylthiazol-5-yl)ethyl phosphate <=> Thiamin monophosphate + Diphosphate + CO2 (R10712, EC 2.5.1.3). Catalysed by thiamine-phosphate pyrophosphorylase: QU660_09075, QU660_09100.
N-Succinyl-LL-2,6-diaminoheptanedioate <=> LL-2,6-Diaminoheptanedioate. N-Succinyl-LL-2,6-diaminoheptanedioate + H2O <=> Succinate + LL-2,6-Diaminoheptanedioate (R02734, EC 3.5.1.18). Catalysed by succinyl-diaminopimelate desuccinylase: QU660_02065.
(3S)-3-Hydroxyadipyl-CoA <=> 3-Oxoadipyl-CoA. (3S)-3-Hydroxyadipyl-CoA + NAD+ <=> 3-Oxoadipyl-CoA + NADH + H+ (R06941, EC 1.1.1.157). Catalysed by 3-hydroxybutyryl-CoA dehydrogenase: QU660_00695, QU660_05790.
Nicotinate D-ribonucleotide <=> Deamino-NAD+. ATP + Nicotinate D-ribonucleotide <=> Diphosphate + Deamino-NAD+ (R03005, EC 2.7.7.18). Catalysed by nicotinate-nucleotide adenylyltransferase: nadD (QU660_04580).
Deamino-NAD+ <=> NAD+. ATP + Deamino-NAD+ + L-Glutamine + H2O <=> AMP + Diphosphate + NAD+ + L-Glutamate (R00257, EC 6.3.5.1). Catalysed by NAD+ synthase (glutamine-hydrolysing): QU660_03445.
Oxaloacetate <=> L-Aspartate. L-Aspartate + 2-Oxoglutarate <=> Oxaloacetate + L-Glutamate (R00355, EC 2.6.1.1). Catalysed by aspartate aminotransferase: QU660_03390.
Anthraniloyl-CoA <=> 2-Methylquinolin-4-ol. Anthraniloyl-CoA + 2 Malonyl-CoA <=> 2-Methylquinolin-4-ol + 3 CO2 + 3 CoA (R12049, EC 2.3.1.-). Catalysed by acyl carrier protein: QU660_04250, QU660_05000, acpP (QU660_05895).
Indoleglycerol phosphate <=> Indole. Indoleglycerol phosphate <=> Indole + D-Glyceraldehyde 3-phosphate (R02340, EC 4.2.1.20). Catalysed by tryptophan synthase alpha chain: trpA; tryptophan synthase beta chain: trpB.
2-Dehydropantoate <=> (R)-Pantoate. (R)-Pantoate + NADP+ <=> 2-Dehydropantoate + NADPH + H+ (R02472, EC 1.1.1.169). Catalysed by 2-dehydropantoate 2-reductase: QU660_02855.
L-2-Amino-6-oxoheptanedioate <=> meso-2,6-Diaminoheptanedioate. meso-2,6-Diaminoheptanedioate + NADP+ + H2O <=> L-2-Amino-6-oxoheptanedioate + Ammonia + NADPH + H+ (R02755, EC 1.4.1.16). Catalysed by diaminopimelate dehydrogenase: QU660_00860.
2-Oxo-3-hydroxy-4-phosphobutanoate <=> O-Phospho-4-hydroxy-L-threonine. O-Phospho-4-hydroxy-L-threonine + 2-Oxoglutarate <=> 2-Oxo-3-hydroxy-4-phosphobutanoate + L-Glutamate (R05085, EC 2.6.1.52). Catalysed by phosphoserine aminotransferase: serC.
2-Dehydro-3-deoxy-D-gluconate <=> 2-Dehydro-3-deoxy-6-phospho-D-gluconate. ATP + 2-Dehydro-3-deoxy-D-gluconate <=> ADP + 2-Dehydro-3-deoxy-6-phospho-D-gluconate (R01541, EC 2.7.1.45). Catalysed by 2-dehydro-3-deoxygluconokinase: QU660_01610, QU660_05650.
Thiamin monophosphate <=> Thiamine. Thiamin monophosphate + H2O <=> Thiamine + Orthophosphate (R02135, EC 3.1.3.100). Catalysed by ribosome biogenesis GTPase / thiamine phosphate phosphatase: rsgA (QU660_05320).
Thiamine <=> Thiamin diphosphate. ATP + Thiamine <=> AMP + Thiamin diphosphate (R00619, EC 2.7.6.2). Catalysed by thiamine pyrophosphokinase: QU660_05310.
2-trans,6-trans-Farnesal <=> Farnesoic acid. 2-trans,6-trans-Farnesal + NAD+ + H2O <=> Farnesoic acid + NADH + H+ (R08146, EC 1.2.1.3). Catalysed by aldehyde dehydrogenase (NAD+): QU660_03185.
Dethiobiotin <=> Biotin. Dethiobiotin + Sulfur donor + 2 S-Adenosyl-L-methionine + 2 e- + 2 H+ <=> Biotin + 2 L-Methionine + 2 5'-Deoxyadenosine (R01078, EC 2.8.1.6). Catalysed by biotin synthase: hydE (QU660_05560), bioB (QU660_05725).
Starch <=> Maltodextrin. Starch + n H2O <=> (n+1) Maltodextrin (R11261, EC 3.2.1.68). Catalysed by isoamylase: QU660_09680.
L-Threonine <=> 2-Oxobutanoate. L-Threonine <=> 2-Oxobutanoate + Ammonia (R00996, EC 4.3.1.19). Catalysed by threonine dehydratase: ilvA (QU660_04270).
dUTP <=> dUMP. dUTP + H2O <=> dUMP + Diphosphate (R02100, EC 3.6.1.23). Catalysed by dUTP diphosphatase: QU660_06255.
Ammonia <=> L-Glutamine. ATP + L-Glutamate + Ammonia <=> ADP + Orthophosphate + L-Glutamine (R00253, EC 6.3.1.2). Catalysed by glutamine synthetase: QU660_03205.
Sedoheptulose 7-phosphate <=> D-glycero-beta-D-manno-Heptose 7-phosphate (R05645, EC 5.3.1.28). Catalysed by D-sedoheptulose 7-phosphate isomerase: QU660_08510.
Propanoyl-CoA <=> Propenoyl-CoA. Electron-transferring flavoprotein + Propanoyl-CoA <=> Reduced electron-transferring flavoprotein + Propenoyl-CoA (R04432, EC 1.3.8.1). Catalysed by butyryl-CoA dehydrogenase: QU660_00700.
L-Serine <=> Pyruvate. L-Serine <=> Pyruvate + Ammonia (R00220, EC 4.3.1.17, 4.3.1.19). Catalysed by L-serine dehydratase: sdaAA (QU660_05975), sdaAB (QU660_05980); threonine dehydratase: ilvA.
3-Aminopropanal <=> beta-Alanine. 3-Aminopropanal + NAD+ + H2O <=> beta-Alanine + NADH + H+ (R00904, EC 1.2.1.3). Catalysed by aldehyde dehydrogenase (NAD+): QU660_03185.
UMP <=> UDP. ATP + UMP <=> ADP + UDP (R00158, EC 2.7.4.22). Catalysed by uridylate kinase: pyrH (QU660_03965).
N4-Acetylaminobutanal <=> 4-Acetamidobutanoate. N4-Acetylaminobutanal + NAD+ + H2O <=> 4-Acetamidobutanoate + NADH + H+ (R05050, EC 1.2.1.3). Catalysed by aldehyde dehydrogenase (NAD+): QU660_03185.
Sulfite <=> Hydrogen sulfide. Hydrogen sulfide + 3 NADP+ + 3 H2O <=> Sulfite + 3 NADPH + 3 H+ (R00858, EC 1.8.1.2). Catalysed by anaerobic sulfite reductase subunit C: asrC (QU660_02755); anaerobic sulfite reductase subunit A: asrA (QU660_02745); anaerobic sulfite reductase subunit B: asrB (QU660_02750).
1-Acyl-sn-glycerol 3-phosphate <=> Phosphatidate. Phosphatidate + CoA <=> 1-Acyl-sn-glycerol 3-phosphate + Acyl-CoA (R02241, EC 2.3.1.51). Catalysed by 1-acyl-sn-glycerol-3-phosphate acyltransferase: QU660_08175.
2,5-Dioxopentanoate <=> 2-Oxoglutarate. 2,5-Dioxopentanoate + NADP+ + H2O <=> 2-Oxoglutarate + NADPH + H+ (R00264, EC 1.2.1.3). Catalysed by aldehyde dehydrogenase (NAD+): QU660_03185.
alpha-D-Glucose 6-phosphate <=> D-Glucose 1-phosphate. D-Glucose 1-phosphate <=> alpha-D-Glucose 6-phosphate (R00959, EC 5.4.2.2). Catalysed by phosphoglucomutase: QU660_00185.
Phosphatidate <=> CDP-diacylglycerol. CTP + Phosphatidate <=> Diphosphate + CDP-diacylglycerol (R01799, EC 2.7.7.41). Catalysed by phosphatidate cytidylyltransferase: QU660_03980.
L-Arogenate <=> L-Phenylalanine. L-Arogenate <=> L-Phenylalanine + H2O + CO2 (R00691, EC 4.2.1.51). Catalysed by chorismate mutase / prephenate dehydratase: QU660_08170.
UDP-alpha-D-galactose <=> UDP-alpha-D-galactofuranose (R00505, EC 5.4.99.9). Catalysed by UDP-galactopyranose mutase: glf (QU660_01635).
Hexadecanoic acid <=> Palmitoyl-CoA. ATP + Hexadecanoic acid + CoA <=> AMP + Palmitoyl-CoA + Diphosphate (R01280, EC 6.2.1.3). Catalysed by long-chain-fatty-acid---CoA ligase: QU660_04995.
D-Ribose 5-phosphate <=> 5-Phospho-alpha-D-ribose 1-diphosphate. ATP + D-Ribose 5-phosphate <=> AMP + 5-Phospho-alpha-D-ribose 1-diphosphate (R01049, EC 2.7.6.1). Catalysed by ribose-phosphate pyrophosphokinase: QU660_00115, QU660_04345.
Malonyl-[acyl-carrier protein] + Hexadecanoyl-[acp] <=> 3-Oxostearoyl-[acp]. Hexadecanoyl-[acp] + Malonyl-[acyl-carrier protein] <=> 3-Oxostearoyl-[acp] + Acyl-carrier protein + CO2 (R07762, EC 2.3.1.179). Catalysed by 3-oxoacyl-[acyl-carrier-protein] synthase II: fabF.
3-Oxostearoyl-[acp] <=> (3R)-3-Hydroxyoctadecanoyl-[acyl-carrier protein]. 3-Oxostearoyl-[acp] + NADPH + H+ <=> (3R)-3-Hydroxyoctadecanoyl-[acyl-carrier protein] + NADP+ (R07763, EC 1.1.1.100). Catalysed by 3-oxoacyl-[acyl-carrier protein] reductase: QU660_03240, fabG.
(3R)-3-Hydroxyoctadecanoyl-[acyl-carrier protein] <=> (2E)-Octadecenoyl-[acp]. (3R)-3-Hydroxyoctadecanoyl-[acyl-carrier protein] <=> (2E)-Octadecenoyl-[acp] + H2O (R07764, EC 2.3.1.-, 4.2.1.-). Catalysed by 3-hydroxyacyl-[acyl-carrier-protein] dehydratase: fabZ.
(2E)-Octadecenoyl-[acp] <=> Octadecanoyl-[acyl-carrier protein]. (2E)-Octadecenoyl-[acp] + NADH + H+ <=> Octadecanoyl-[acyl-carrier protein] + NAD+ (R07765, EC 1.3.1.9). Catalysed by enoyl-[acyl-carrier protein] reductase II: fabK.
CoA <=> Acyl-carrier protein. CoA + Apo-[acyl-carrier protein] <=> Adenosine 3',5'-bisphosphate + Acyl-carrier protein (R01625, EC 2.7.8.7). Catalysed by holo-[acyl-carrier protein] synthase: acpS (QU660_05480).
Acetoacetyl-CoA <=> (S)-3-Hydroxybutanoyl-CoA. (S)-3-Hydroxybutanoyl-CoA + NADP+ <=> Acetoacetyl-CoA + NADPH + H+ (R01976, EC 1.1.1.157). Catalysed by 3-hydroxybutyryl-CoA dehydrogenase: QU660_00695, QU660_05790.
Propanoyl-CoA <=> Propanoyl phosphate. Propanoyl-CoA + Orthophosphate <=> Propanoyl phosphate + CoA (R00921, EC 2.3.1.8). Catalysed by phosphate acetyltransferase: pta.
Fumarate <=> L-Aspartate. L-Aspartate <=> Fumarate + Ammonia (R00490, EC 4.3.1.1). Catalysed by aspartate ammonia-lyase: QU660_06645.
L-Glutamate <=> L-Glutamine. L-Glutamine + H2O <=> L-Glutamate + Ammonia (R00256, EC 3.5.1.2, 6.3.5.5). Catalysed by glutaminase: glsA (QU660_00990); carbamoyl-phosphate synthase large subunit: carB; carbamoyl-phosphate synthase small subunit: QU660_03405.
L-Glutamate <=> D-Glutamate (R00260, EC 5.1.1.3). Catalysed by glutamate racemase: murI (QU660_08425).
2-Oxoglutarate <=> L-Glutamate. 2 L-Glutamate + NADP+ <=> L-Glutamine + 2-Oxoglutarate + NADPH + H+ (R00114, EC 1.4.1.13). Catalysed by glutamate synthase (NADPH) small chain: gltA.
(4R)-4-Hydroxy-2-oxoglutarate <=> L-erythro-4-Hydroxyglutamate. L-erythro-4-Hydroxyglutamate + 2-Oxoglutarate <=> (4R)-4-Hydroxy-2-oxoglutarate + L-Glutamate (R05052, EC 2.6.1.1). Catalysed by aspartate aminotransferase: QU660_03390.
(4R)-4-Hydroxy-2-oxoglutarate <=> L-erythro-4-Hydroxyglutamate. D-Aspartate + (4R)-4-Hydroxy-2-oxoglutarate <=> Oxaloacetate + L-erythro-4-Hydroxyglutamate (R05053, EC 2.6.1.21). Catalysed by D-alanine transaminase: QU660_06575.
Ammonia <=> Hydroxylamine. Ammonia + NAD+ + H2O <=> Hydroxylamine + NADH + H+ (R00143, EC 1.7.99.1). Catalysed by hydroxylamine reductase: hcp (QU660_01855).
Ammonia <=> Carbamoyl phosphate. ATP + Ammonia + HCO3- <=> ADP + Carbamoyl phosphate + H2O (R00150, EC 2.7.2.2). Catalysed by carbamate kinase: arcC (QU660_01495).
Acetaldehyde <=> Acetate. Acetaldehyde + NAD+ + H2O <=> Acetate + NADH + H+ (R00710, EC 1.2.1.3). Catalysed by aldehyde dehydrogenase (NAD+): QU660_03185.
Acetyl phosphate <=> Acetate. Acetyl phosphate + H2O <=> Acetate + Orthophosphate (R00317, EC 3.6.1.7). Catalysed by acylphosphatase: QU660_09215.
Pyruvate <=> (S)-Lactate. (S)-Lactate + NAD+ <=> Pyruvate + NADH + H+ (R00703, EC 1.1.1.27). Catalysed by L-lactate dehydrogenase: QU660_00755.
L-Cysteate <=> 3-Sulfopyruvate. L-Cysteate + 2-Oxoglutarate <=> 3-Sulfopyruvate + L-Glutamate (R02433, EC 2.6.1.1). Catalysed by aspartate aminotransferase: QU660_03390.
Pyruvate <=> D-Alanine. D-Alanine + 2-Oxoglutarate <=> Pyruvate + D-Glutamate (R01148, EC 2.6.1.21). Catalysed by D-alanine transaminase: QU660_06575.
D-Alanine <=> D-Alanyl-D-alanine. ATP + 2 D-Alanine <=> ADP + Orthophosphate + D-Alanyl-D-alanine (R01150, EC 6.3.2.4). Catalysed by D-alanine-D-alanine ligase: QU660_08430.
Pyruvate <=> D-Alanine. D-Amino acid + Pyruvate <=> 2-Oxo acid + D-Alanine (R01344, EC 2.6.1.21). Catalysed by D-alanine transaminase: QU660_06575.
3-Sulfinylpyruvate <=> 3-Sulfino-L-alanine. 3-Sulfino-L-alanine + 2-Oxoglutarate <=> 3-Sulfinylpyruvate + L-Glutamate (R02619, EC 2.6.1.1). Catalysed by aspartate aminotransferase: QU660_03390.
L-Cysteine + [Enzyme]-cysteine <=> [Enzyme]-S-sulfanylcysteine. [Enzyme]-cysteine + L-Cysteine <=> [Enzyme]-S-sulfanylcysteine + L-Alanine (R07460, EC 2.8.1.7). Catalysed by cysteine desulfurase: QU660_01725, QU660_08285, QU660_08740.
Mercaptopyruvate <=> L-Cysteine. L-Cysteine + 2-Oxoglutarate <=> Mercaptopyruvate + Glutamate (R00896, EC 2.6.1.1). Catalysed by aspartate aminotransferase: QU660_03390.
Phosphoenolpyruvate <=> Pyruvate. Nucleoside triphosphate + Pyruvate <=> NDP + Phosphoenolpyruvate (R02320, EC 2.7.1.40). Catalysed by pyruvate kinase: pyk.
Oxaloacetate <=> Pyruvate. Oxaloacetate + 2 Sodium cation <=> Pyruvate + CO2 + 2 Sodium cation (R12212, EC 7.2.4.2). Catalysed by oxaloacetate decarboxylase (Na+ extruding) subunit alpha: QU660_04950; carboxybiotin decarboxylase: QU660_00440, QU660_01180, QU660_04955.
D-Glutamate <=> D-Glutamine. D-Glutamine + H2O <=> D-Glutamate + Ammonia (R01579, EC 3.5.1.2). Catalysed by glutaminase: glsA.
(S)-Malate <=> (S)-Lactate. (S)-Malate <=> (S)-Lactate + CO2 (R11074, EC 4.1.1.101). Catalysed by malolactic enzyme: QU660_07485.
2-Methylpropanoyl-CoA <=> 2-Methylprop-2-enoyl-CoA. 2-Methylpropanoyl-CoA + Acceptor <=> 2-Methylprop-2-enoyl-CoA + Reduced acceptor (R02661, EC 1.3.8.1). Catalysed by butyryl-CoA dehydrogenase: QU660_00700.
(S)-Methylmalonate semialdehyde <=> Methylmalonate. (S)-Methylmalonate semialdehyde + NAD+ + H2O <=> Methylmalonate + NADH + H+ (R03869, EC 1.2.1.3). Catalysed by aldehyde dehydrogenase (NAD+): QU660_03185.
D-Phenylalanine <=> Phenylpyruvate. D-Phenylalanine + 2-Oxoglutarate <=> Phenylpyruvate + D-Glutamate (R01582, EC 2.6.1.21). Catalysed by D-alanine transaminase: QU660_06575.
Mandelonitrile <=> Prunasin. Prunasin + H2O <=> Mandelonitrile + D-Glucose (R02558, EC 3.2.1.21). Catalysed by beta-glucosidase: QU660_00615.
Prunasin <=> Amygdalin. Prunasin + D-Glucose <=> Amygdalin + H2O (R02985, EC 3.2.1.21). Catalysed by beta-glucosidase: QU660_00615.
Quercetin <=> Isoquercitrin. Isoquercitrin + H2O <=> Quercetin + beta-D-Glucose (R13065, EC 3.2.1.21). Catalysed by beta-glucosidase: QU660_00615.
Glycerone phosphate <=> Methylglyoxal. Glycerone phosphate <=> Methylglyoxal + Orthophosphate (R01016, EC 4.2.3.3). Catalysed by methylglyoxal synthase: mgsA (QU660_04500).
D-Fructose 6-phosphate <=> D-Fructose 1,6-bisphosphate. Diphosphate + D-Fructose 6-phosphate <=> Orthophosphate + D-Fructose 1,6-bisphosphate (R00764, EC 2.7.1.90). Catalysed by ATP-dependent phosphofructokinase / diphosphate-dependent phosphofructokinase: QU660_05715, QU660_08885.
GTP <=> Guanosine 3'-diphosphate 5'-triphosphate. ATP + GTP <=> AMP + Guanosine 3'-diphosphate 5'-triphosphate (R00429, EC 2.7.6.5). Catalysed by GTP diphosphokinase / guanosine-3',5'-bis(diphosphate) 3'-diphosphatase: QU660_03295; GTP pyrophosphokinase: QU660_03485.
Guanosine 3'-diphosphate 5'-triphosphate <=> Guanosine 3',5'-bis(diphosphate). Guanosine 3'-diphosphate 5'-triphosphate + H2O <=> Guanosine 3',5'-bis(diphosphate) + Orthophosphate (R03409, EC 3.6.1.11, 3.6.1.40). Catalysed by exopolyphosphatase / guanosine-5'-triphosphate,3'-diphosphate pyrophosphatase: QU660_08165.
Guanosine 3',5'-bis(diphosphate) <=> GDP. Guanosine 3',5'-bis(diphosphate) + H2O <=> GDP + Diphosphate (R00336, EC 3.1.7.2). Catalysed by GTP diphosphokinase / guanosine-3',5'-bis(diphosphate) 3'-diphosphatase: QU660_03295.
GDP <=> GTP. GTP + Pyruvate <=> GDP + Phosphoenolpyruvate (R00430, EC 2.7.1.40). Catalysed by pyruvate kinase: pyk.
Guanine <=> GMP. GMP + Diphosphate <=> Guanine + 5-Phospho-alpha-D-ribose 1-diphosphate (R01229, EC 2.4.2.22, 2.4.2.8). Catalysed by hypoxanthine phosphoribosyltransferase: hpt (QU660_00015); xanthine phosphoribosyltransferase: QU660_05175.
Xanthine <=> Xanthosine 5'-phosphate. Xanthosine 5'-phosphate + Diphosphate <=> Xanthine + 5-Phospho-alpha-D-ribose 1-diphosphate (R02142, EC 2.4.2.22, 2.4.2.8). Catalysed by hypoxanthine phosphoribosyltransferase: hpt; xanthine phosphoribosyltransferase: QU660_05175.
Xanthosine 5'-phosphate <=> Xanthosine. Xanthosine 5'-phosphate + H2O <=> Xanthosine + Orthophosphate (R02719, EC 3.1.3.5). Catalysed by 5'-nucleotidase: QU660_01845.
Xanthosine <=> Xanthine. Xanthosine + Orthophosphate <=> Xanthine + alpha-D-Ribose 1-phosphate (R02297, EC 2.4.2.1). Catalysed by purine-nucleoside phosphorylase: deoD.
dGTP <=> dGMP. dGTP + H2O <=> dGMP + Diphosphate (R01855, EC 3.6.1.-). Catalysed by XTP/dITP diphosphohydrolase: rdgB (QU660_07325).
dGTP <=> Deoxyguanosine. dGTP + H2O <=> Deoxyguanosine + Triphosphate (R01856, EC 3.1.5.1). Catalysed by dGTPase: QU660_04795.
Deoxyguanosine <=> dGMP. dGMP + H2O <=> Deoxyguanosine + Orthophosphate (R01968, EC 3.1.3.5, 3.1.3.89). Catalysed by 5'-nucleotidase: QU660_01845; 5'-deoxynucleotidase: yfbR (QU660_09080).
Deoxyguanosine <=> Guanine. Deoxyguanosine + Orthophosphate <=> Guanine + 2-Deoxy-D-ribose 1-phosphate (R01969, EC 2.4.2.1). Catalysed by purine-nucleoside phosphorylase: deoD.
GTP <=> dGTP. GTP + Formate <=> dGTP + CO2 + H2O (R11633, EC 1.1.98.6). Catalysed by ribonucleoside-triphosphate reductase (formate): nrdD (QU660_03330).
Dihydrofolate <=> Folate. Dihydrofolate + NAD+ <=> Folate + NADH + H+ (R02235, EC 1.5.1.3). Catalysed by dihydrofolate reductase: QU660_05080.
Folate <=> Tetrahydrofolate. Tetrahydrofolate + 2 NAD+ <=> Folate + 2 NADH + 2 H+ (R00937, EC 1.5.1.3). Catalysed by dihydrofolate reductase: QU660_05080.
Tetrahydrofolate <=> Folinic acid. Folinic acid + L-Glutamate <=> Tetrahydrofolate + N-Formyl-L-glutamate (R03189, EC 2.1.2.5). Catalysed by glutamate formiminotransferase / 5-formyltetrahydrofolate cyclo-ligase: ftcD.
Folinic acid <=> 5,10-Methenyltetrahydrofolate. ATP + Folinic acid + H+ <=> ADP + Orthophosphate + 5,10-Methenyltetrahydrofolate (R02301, EC 6.3.3.2). Catalysed by glutamate formiminotransferase / 5-formyltetrahydrofolate cyclo-ligase: ftcD; 5-formyltetrahydrofolate cyclo-ligase: QU660_03905.
Tetrahydrofolate <=> 10-Formyltetrahydrofolate. L-Methionyl-tRNA + 10-Formyltetrahydrofolate <=> Tetrahydrofolate + N-Formylmethionyl-tRNA (R03940, EC 2.1.2.9). Catalysed by methionyl-tRNA formyltransferase: fmt (QU660_05350).
Tetrahydrofolate <=> 5,10-Methenyltetrahydrofolate. 5'-Phosphoribosylglycinamide + 5,10-Methenyltetrahydrofolate + H2O <=> 5'-Phosphoribosyl-N-formylglycinamide + Tetrahydrofolate (R04326, EC 2.1.2.2). Catalysed by phosphoribosylglycinamide formyltransferase 1: purN.
Folate <=> Tetrahydrofolate. Tetrahydrofolate + 2 NADP+ <=> Folate + 2 NADPH + 2 H+ (R00940, EC 1.5.1.3). Catalysed by dihydrofolate reductase: QU660_05080.
Dihydrofolate <=> Folate. Dihydrofolate + NADP+ <=> Folate + NADPH + H+ (R02236, EC 1.5.1.3). Catalysed by dihydrofolate reductase: QU660_05080.
L-Methionine <=> Methanethiol. O-Acetyl-L-homoserine + Methanethiol <=> L-Methionine + Acetate (R00651, EC 2.5.1.49). Catalysed by O-acetylhomoserine (thiol)-lyase: QU660_00445.
Adenosine <=> Adenine. Adenosine + Orthophosphate <=> Adenine + alpha-D-Ribose 1-phosphate (R01561, EC 2.4.2.1). Catalysed by purine-nucleoside phosphorylase: deoD; purine-nucleoside/S-methyl-5'-thioadenosine phosphorylase / adenosine deaminase: pgeF.
AMP <=> Adenine. AMP + Diphosphate <=> Adenine + 5-Phospho-alpha-D-ribose 1-diphosphate (R00190, EC 2.4.2.7). Catalysed by adenine phosphoribosyltransferase: QU660_03260.
dATP <=> dADP. dATP + Pyruvate <=> dADP + Phosphoenolpyruvate (R01138, EC 2.7.1.40). Catalysed by pyruvate kinase: pyk.
dADP <=> dAMP. ATP + dAMP <=> ADP + dADP (R01547, EC 2.7.4.3). Catalysed by adenylate kinase: QU660_01390.
dAMP <=> Deoxyadenosine. dAMP + H2O <=> Deoxyadenosine + Orthophosphate (R02088, EC 3.1.3.5, 3.1.3.89). Catalysed by 5'-nucleotidase: QU660_01845; 5'-deoxynucleotidase: yfbR.
Deoxyadenosine <=> Adenine. Deoxyadenosine + Orthophosphate <=> Adenine + 2-Deoxy-D-ribose 1-phosphate (R02557, EC 2.4.2.1). Catalysed by purine-nucleoside phosphorylase: deoD.
ATP <=> dATP. ATP + Formate <=> dATP + CO2 + H2O (R11634, EC 1.1.98.6). Catalysed by ribonucleoside-triphosphate reductase (formate): nrdD.
Sulfite <=> Hydrogen sulfide. Sulfite + 3 NADH + 3 H+ <=> Hydrogen sulfide + 3 NAD+ + 3 H2O (R10146). Catalysed by anaerobic sulfite reductase subunit C: asrC; anaerobic sulfite reductase subunit A: asrA; anaerobic sulfite reductase subunit B: asrB.
Cob(I)yrinate a,c diamide <=> Adenosyl cobyrinate a,c diamide. Cob(I)yrinate a,c diamide + ATP <=> Adenosyl cobyrinate a,c diamide + Triphosphate (R05220, EC 2.5.1.17). Catalysed by cob(I)alamin adenosyltransferase: QU660_03265.
1-(5'-Phosphoribosyl)-5-amino-4-imidazolecarboxamide <=> 5-Amino-4-imidazolecarboxyamide. 1-(5'-Phosphoribosyl)-5-amino-4-imidazolecarboxamide + Diphosphate <=> 5-Amino-4-imidazolecarboxyamide + 5-Phospho-alpha-D-ribose 1-diphosphate (R04378, EC 2.4.2.7). Catalysed by adenine phosphoribosyltransferase: QU660_03260.
Hypoxanthine <=> Deoxyinosine. Deoxyinosine + Orthophosphate <=> Hypoxanthine + 2-Deoxy-D-ribose 1-phosphate (R02748, EC 2.4.2.1). Catalysed by purine-nucleoside phosphorylase: deoD.
IMP <=> Hypoxanthine. IMP + Diphosphate <=> Hypoxanthine + 5-Phospho-alpha-D-ribose 1-diphosphate (R01132, EC 2.4.2.8). Catalysed by hypoxanthine phosphoribosyltransferase: hpt.
Dimethylallyl diphosphate <=> tRNA containing 6-isopentenyladenosine. Dimethylallyl diphosphate + tRNA adenine <=> Diphosphate + tRNA containing 6-isopentenyladenosine (R01122, EC 2.5.1.75). Catalysed by tRNA dimethylallyltransferase: miaA (QU660_04465).
D-Fructose <=> D-Fructose 6-phosphate. ATP + D-Fructose <=> ADP + D-Fructose 6-phosphate (R00760, EC 2.7.1.4). Catalysed by fructokinase: QU660_01655.
D-Fructose 1-phosphate <=> Glycerone phosphate. D-Fructose 1-phosphate <=> Glycerone phosphate + D-Glyceraldehyde (R02568, EC 4.1.2.13). Catalysed by fructose-bisphosphate aldolase, class II: fba, QU660_03720.
alpha-D-Glucose <=> beta-D-Glucose (R01602, EC 5.1.3.3). Catalysed by aldose 1-epimerase: QU660_05610.
beta-D-Glucose <=> beta-D-Glucose 6-phosphate. ATP + beta-D-Glucose <=> ADP + beta-D-Glucose 6-phosphate (R01600, EC 2.7.1.2). Catalysed by glucokinase: QU660_08920.
CTP <=> CMP. CTP + H2O <=> CMP + Diphosphate (R00515, EC 3.6.1.-). Catalysed by nucleoside triphosphate pyrophosphatase: QU660_08455.
CMP <=> Cytidine. CMP + H2O <=> Cytidine + Orthophosphate (R00511, EC 3.1.3.5). Catalysed by 5'-nucleotidase: QU660_01845.
CMP <=> Cytidine. ATP + Cytidine <=> ADP + CMP (R00513, EC 2.7.1.48). Catalysed by uridine kinase: QU660_04780.
CMP <=> Cytidine. UTP + Cytidine <=> UDP + CMP (R00516). Catalysed by uridine kinase: QU660_04780.
CMP <=> Cytidine. GTP + Cytidine <=> GDP + CMP (R00517, EC 2.7.1.48). Catalysed by uridine kinase: QU660_04780.
CMP <=> Cytidine. dATP + Cytidine <=> dADP + CMP (R01548). Catalysed by uridine kinase: QU660_04780.
